One subsystem of Rectum.out.p_ctg.gfa.seq.fa.len.linear.fa.bin.1402 (ParkinsonLab/ChickenGIT_modeling), a genome-scale metabolic model of an organism or community that the file does not name: 3 reactions and 1 gene.

1. 3-Oxopropanoate:NAD+ oxidoreductase (decarboxylating, CoA-acetylating), EC 1.2.1.18
   NAD + CoA + 3-Oxopropanoate => CO2 + NADH + Acetyl-CoA  (cytosol)
   Genes: Rectum_out_p_ctg_gfa_seq_fa_len_linear_f_113582_114979

2. 3-Oxopropanoate:NADP+ oxidoreductase (decarboxylating, CoA-acetylating), EC 1.2.1.18
   CoA + NADP + 3-Oxopropanoate => CO2 + Acetyl-CoA + NADPH  (cytosol)
   Genes: Rectum_out_p_ctg_gfa_seq_fa_len_linear_f_113582_114979

3. 3-oxopropanoate:NADP+ oxidoreductase (CoA-malonylating), EC 1.2.1.18
   CoA + NADP + 3-Oxopropanoate <=> H+ + NADPH + Malonyl-CoA  (cytosol)
   Genes: Rectum_out_p_ctg_gfa_seq_fa_len_linear_f_113582_114979

Subsystem: acrylate degradation